B_producta (DriesClose/Validation-PaRMMoSaHN): gamma-resorcylate degradation I
Organism: an organism or community that the file does not name
3 reactions and 1 gene.

1. 3-oxoadipate:NAD+ oxidoreductase (rxn02141_c0), EC 1.3.1.32
   H+ + NADH + Maleylacetate -> NAD + 3-Oxoadipate  (cytosol)
   Genes: OCPOBL_13455

2. 3-oxoadipate:NADP+ oxidoreductase (rxn02142_c0), EC 1.3.1.32
   H+ + NADPH + Maleylacetate -> NADP + 3-Oxoadipate  (cytosol)
   Genes: OCPOBL_13455

3. maleylacetate reductase (rxn16086_c0), EC 1.3.1.32
   H+ + NADH + 5-Methylmaleylacetate -> NAD + 2-Methyl-3-oxoadipate  (cytosol)
   Genes: OCPOBL_13455